IJN1463EXP_duplicated (brsynth/damn_library): Valine, leucine and isoleucine degradation
Organism: Pseudomonas putida KT2440
12 reactions and 7 genes.
The model file names no subsystems; reactions are grouped by the subsystem or pathway that their identifiers have in BiGG, VMH, KEGG or MetaCyc, so a group may be only a fragment of its pathway.

1. Methylcrotonoyl-CoA carboxylase, EC 6.4.1.4
   3-Methylbut-2-enoyl-CoA + ATP + Bicarbonate → 3-Methylglutaconyl-CoA + ADP + H+ + Phosphate  (cytosol)
   Genes: mccB and mccA
   KEGG R04138; MetaNetX MNXR101411

2. Methylglutaconyl-CoA hydratase, EC 4.2.1.18
   3-Methylglutaconyl-CoA + H2O → Hydroxymethylglutaryl CoA  (cytosol)
   Genes: liuC
   MetaNetX MNXR101513

3. 2-oxoisovalerate dehydrogenase (acylating; 3-methyl-2-oxobutanoate), EC 1.2.1.25
   3-Methyl-2-oxobutanoate + Coenzyme A + Nicotinamide adenine dinucleotide → CO2 + Isobutyryl-CoA + Nicotinamide adenine dinucleotide - reduced  (cytosol)
   Genes: bkdAA and bkdAB and bkdB and lpdV
   Rhea 13997, 13999; KEGG R01210; MetaNetX MNXR102173

4. 2-oxoisovalerate dehydrogenase (acylating; 3-methyl-2-oxopentanoate), EC 1.2.1.25
   (S)-3-Methyl-2-oxopentanoate + Coenzyme A + Nicotinamide adenine dinucleotide → 2-Methylbutanoyl-CoA + CO2 + Nicotinamide adenine dinucleotide - reduced  (cytosol)
   Genes: bkdAA and bkdAB and bkdB and lpdV
   Rhea 30907, 30908; MetaNetX MNXR102174

5. 2-oxoisovalerate dehydrogenase (acylating; 3-methyl-2-oxopentanoate), EC 1.3.99.3
   2-Methylbutanoyl-CoA + Flavin adenine dinucleotide oxidized → Trans-2-Methylbut-2-enoyl-CoA + Flavin adenine dinucleotide reduced  (cytosol)
   Rhea 43780, 43781; MetaNetX MNXR95306

6. 2 Methylprop 2 enoyl CoA  2 Methylbut 2 enoyl CoA, EC 4.2.1.17
   Trans-2-Methylbut-2-enoyl-CoA + H2O → (S)-3-Hydroxy-2-methylbutyryl-CoA  (cytosol)
   Rhea 31120, 31122; KEGG R04204; MetaNetX MNXR97894

7. 3 hydroxyacyl CoA dehydrogenase  2 Methylacetoacetyl CoA, EC 1.1.1.35, 1.1.1.178
   (S)-3-Hydroxy-2-methylbutyryl-CoA + Nicotinamide adenine dinucleotide → 2-Methyl-3-acetoacetyl-CoA + H+ + Nicotinamide adenine dinucleotide - reduced  (cytosol)
   Rhea 13281, 13284; KEGG R04203; MetaNetX MNXR100550

8. 2-Methylacetyl-CoA thiolase, EC 2.3.1.9, 2.3.1.16
   2-Methyl-3-acetoacetyl-CoA + Coenzyme A → Acetyl-CoA + Propanoyl-CoA  (cytosol)
   Rhea 30719, 30720; KEGG R00927; MetaNetX MNXR95195

9. 3 hydroxyacyl CoA dehydrogenase  2 Methylacetoacetyl CoA, EC 1.1.1.178, 1.1.1.35
   2-Methyl-3-acetoacetyl-CoA + H+ + Nicotinamide adenine dinucleotide - reduced → (S)-3-Hydroxy-2-methylbutyryl-CoA + Nicotinamide adenine dinucleotide  (cytosol)

10. 3-hydroxyacyl-CoA dehydratase (3-hydroxyisobutyryl-CoA) (mitochondria), EC 4.2.1.17
   2-Methylprop-2-enoyl-CoA + H2O → (S)-3-Hydroxyisobutyryl-CoA  (cytosol)
   Rhea 31178, 31177; KEGG R04224; MetaNetX MNXR138263

11. 2-oxoisovalerate dehydrogenase (acylating; 4-methyl-2-oxopentaoate), EC 1.2.1.25
   4-Methyl-2-oxopentanoate + Coenzyme A + Nicotinamide adenine dinucleotide → CO2 + Isovaleryl-CoA + Nicotinamide adenine dinucleotide - reduced  (cytosol)
   Genes: bkdAA and bkdAB and bkdB and lpdV
   Rhea 25179, 25180; KEGG R01651; MetaNetX MNXR102172

12. 2-oxoisovalerate dehydrogenase (acylating; 4-methyl-2-oxopentaoate), EC 1.2.1, 1.2.1.25
   CO2 + Isovaleryl-CoA + Nicotinamide adenine dinucleotide - reduced → 4-Methyl-2-oxopentanoate + Coenzyme A + Nicotinamide adenine dinucleotide  (cytosol)